N-glycan degradation in Salmonella enterica subsp enterica serovar Bareilly str 06 0784
Subsystem of AGORA2 Salmonella enterica subsp enterica serovar Bareilly str 06 0784, a genome-scale metabolic model of Salmonella enterica subsp enterica serovar Bareilly str 06 0784, version 2.01. It holds 8 reactions and 9 genes.

1. alpha-L-fucoside fucohydrolase
   alpha-L-Fucoside + H2O <-> L-fucose + alcohol  (cytosol)
   Genes: WP_000024770.1

2. CMP-N-acetylneuraminate:alpha-N-acetylneuraminyl-2,3-beta-D-galactoside alpha-2,8-N-acetylneuraminyltransferase
   CMP-N-acetyl-beta-neuraminate(2-) + alpha-N-acetylneuraminosyl-(2->3)-beta-D-galactosyl-(1->4)-beta-D-glucosylceramide(1-) <-> CMP + GD3 + H+  (cytosol)
   Genes: WP_000348074.1 or B386_RS0102075

3. CMP-N-acetylneuraminate:alpha-N-acetylneuraminyl-2,3-beta-D-galactoside alpha-2,8-N-acetylneuraminyltransferase
   alpha-N-Acetylneuraminyl-2,3-beta-D-galactosyl-R + CMP-N-acetyl-beta-neuraminate(2-) <-> alpha-N-Acetylneuraminyl-2,8-alpha-N-acetylneuraminyl-2,3-beta-D- galactosyl-R + CMP + H+  (cytosol)
   Genes: B386_RS0102075 or WP_000348074.1

4. Acylneuraminyl hydrolase
   N-acetylneuraminate + GT1b <-> GQ1 + H2O  (cytosol)
   Genes: WP_000871553.1 or B386_RS0117000

5. Acylneuraminyl hydrolase
   N-acetylneuraminate + D-galactosyl-N-acylsphingosine + H+ <-> N-Acetylneuraminyl-Galactosylceramide + H2O  (cytosol)
   Genes: WP_000871553.1 or B386_RS0117000

6. beta-L-galactose-1-phosphate phosphohydrolase
   D-galactopyranose 1-phosphate + H2O <-> L-Galactose + phosphate  (cytosol)
   Genes: WP_000840112.1

7. Dolichyl-beta-D-mannosyl-phosphate dolichylphosphohydrolase
   Dolichyl phosphate D-mannose, human liver homolog + 10 H2O <-> dolichyl phosphate(2-) + 10 H+ + 10 D-Mannose  (cytosol)
   Genes: WP_000595626.1

8. UDP-alpha-D-galactose:D-galactosyl-(1->4)-beta-D-glucosyl-R 3-beta-galactosyltransferase
   D-Galactosyl-1,4-beta-D-glucosyl-R + UDP-D-galactose(2-) <-> D-Galactosyl-1,3-beta-D-galactosyl-1,4-beta-D-glucosyl-R + H+ + UDP  (cytosol)
   Genes: B386_RS0105525 or WP_000741216.1

Genes: WP_000024770.1, WP_000348074.1, B386_RS0102075, WP_000871553.1, B386_RS0117000, WP_000840112.1, WP_000595626.1, B386_RS0105525, WP_000741216.1